AGORA2 Streptococcus pneumoniae gamPNI0373: Hyaluronan metabolism
Organism: Streptococcus pneumoniae gamPNI0373
3 reactions.

1. beta-glucuronidase, hyaluronan degradation (GLCAASE8e), EC 3.2.1.31
   H2O + hyaluronan => D-glucuronate + hyaluronan degradation product 1  (extracellular space)

2. beta-N-acetylhexosaminidase, hyaluronan degradation (NACHEX27e), EC 3.2.1.52
   H2O + hyaluronan degradation product 1 => N-acetyl-D-glucosamine + hyaluronan biosynthesis, precursor 1  (extracellular space)

3. beta-glucuronidase, hyaluronan degradation (GLCAASE9e), EC 3.2.1.31
   2 H2O + hyaluronan biosynthesis, precursor 1 => N-acetyl-D-glucosamine + D-glucuronate  (extracellular space)